Naphthalene degradation in Lactococcus lactis subsp. lactis (strain CV56)
Subsystem of Path2Models BMID000000142706, a genome-scale metabolic model of Lactococcus lactis subsp. lactis (strain CV56). It holds 2 reactions and 2 genes.
The model assigns no subsystems; reactions are grouped by the KEGG pathway of their KEGG reaction, so a group may be only a fragment of its pathway. Arrows are two-way because the pipeline did not curate directions.

- H(+) + NADH(2-) + 1-naphthaldehyde ⇌ (1-naphthyl)methanol + NAD(+) in the intracellular. 1-hydroxymethylnaphthalene:NAD+ oxidoreductase (EC 1.1.1.1), encoded by CVCAS_1741 or CVCAS_2184. KEGG R06917.
- H(+) + NADH(2-) + 2-naphthaldehyde ⇌ (2-naphthyl)methanol + NAD(+) in the intracellular. (2-naphthyl)methanol:NAD+ oxidoreductase (EC 1.1.1.1, 1.1.1.90), encoded by CVCAS_1741 or CVCAS_2184. KEGG R06927.

Genes: CVCAS_1741, CVCAS_2184